# Cardiolipin Biosynthesis CL(14:0/16:1(11Z)/16:1(11Z)/22:0) (SMP0008210, PW009068)

Organism: Saccharomyces cerevisiae
Category: Metabolite Pathway / Metabolic

## Description
The biosynthesis of cardiolipin (CL) begins in the endoplasmic reticulum. Glycerone phosphate interacts with an NADPH resulting in the release of NADP and glycerol 3-phosphate. Glycerol 3-phosphate reacts with glycerol-3-phosphate O-acyltransferase resulting in the release of 1-acyl-sn-glycerol 3-phosphate (lysophosphatidic acid or LysoPA). The resulting compound reacts with an acyl-CoA via lysophosphatidate acyltransferase, resulting in the release of a phosphatidic acid (PA or 1,2-diacyl-sn-glycerol 3-phosphate). Phosphatidic acid is transported to the mitochondrial outer membrane. Once in, it gets transported into the mitochondrial inner membrane. The phosphatidic acid reacts with cytidine triphosphate through a phosphatidate cytidyltransferase resulting in the release of a CDP-diacylglycerol (CDP-DG). The resulting compound reacts with a glycerol 3-phosphate through a CDP-diacylglycerol-glycerol-3-phosphate 3-phosphatidyltransferase resulting in the release of cytidine monophosphate and phosphatidylglycerophosphate (PGP). PGP reacts with phosphatidylglycerophosphatase GEP4 resulting in the release of phosphatidylglycerol (PG). PG reacts with a CDP-DG through a cardiolipin synthase resulting in the release of CL and cytidine monophosphate. Cardiolipin remodelling begins with the removal of an acyl chain to form 1-monolysocardiolipin (1-MLCL) via the lipase Cld1p. This is followed by the enzyme Taz1p transferring an acyl chain from a phospholipid (e.g. phosphatidylcholine) to reform cardiolipin.

## Steps
1. Hydrogen Ion + Glycerone phosphate + NADPH => NADP + Glycerol 3-phosphate
2. (2E)-Hexadecenoyl-CoA + Glycerol 3-phosphate => Coenzyme A + 1-palmitoylglycerol 3-phosphate; catalyst: Glycerol-3-phosphate O-acyltransferase (GPT2, SCT1)
3. Palmityl-CoA + 1-palmitoylglycerol 3-phosphate => Coenzyme A + PA(14:0/16:1(11Z)); catalyst: oleoyl-CoA: lysophosphatidate acyltransferase (LOA1, ALE1, TGL4, SLC1, TGL5)
4. Transport: PA(14:0/16:1(11Z)) [Mitochondrial Outer Membrane] => PA(14:0/16:1(11Z)) [Inner Membrane]; transporter: Ups1/Mdm35p heterodimer (UPS1, MDM35)
5. Transport: PA(14:0/16:1(11Z)) [Endoplasmic Reticulum] => PA(14:0/16:1(11Z)) [Mitochondrial Outer Membrane]; transporter: ERMES COMPLEX (MMM1, MDM12, MDM10, MDM34)
6. PA(14:0/16:1(11Z)) + Cytidine triphosphate + Hydrogen Ion => CDP-DG(14:0/16:1(11Z)) + Pyrophosphate; catalyst: Phosphatidate cytidylyltransferase (CDS1, TAM41); EC 2.7.7.41
7. CDP-DG(14:0/16:1(11Z)) + Glycerol 3-phosphate => Cytidine monophosphate + Hydrogen Ion + PGP(14:0/16:1(11Z)); catalyst: CDP-diacylglycerol--glycerol-3-phosphate 3-phosphatidyltransferase (PGS1); EC 2.7.8.5
8. Water + PGP(14:0/16:1(11Z)) => PG(14:0/16:1(11Z)) + Phosphate; catalyst: Phosphatidylglycerophosphatase GEP4, mitochondrial (GEP4); EC 3.1.3.27
9. PG(14:0/16:1(11Z)) + CDP-DG(16:1(11Z)/22:0) => Cytidine monophosphate + CL(14:0/16:1(11Z)/16:1(11Z)/22:0) + Hydrogen Ion; catalyst: Cardiolipin synthase (CMP-forming) (CRD1); EC 2.7.8.41
10. CL(14:0/16:1(11Z)/16:1(11Z)/22:0) => CL(14:0/16:1(11Z)/16:1(11Z)/22:0) (the change is not specified)
11. CL(14:0/16:1(11Z)/16:1(11Z)/22:0) => 1-MLCL(0:0/16:0/16:0/16:0); catalyst: lipase Cldp1 (CENPK1137D_3078)
12. 1-MLCL(0:0/16:0/16:0/16:0) => 2-MLCL(16:0/16:0/16:0/0:0)
13. 2-MLCL(16:0/16:0/16:0/0:0) => 2-MLCL(16:0/16:0/16:0/0:0) (the change is not specified)
14. 2-MLCL(16:0/16:0/16:0/0:0) => CL(14:0/16:1(11Z)/16:1(11Z)/22:0); catalyst: transacylase Taz1p (CENPK1137D_1833)

## Proteins
Glycerol-3-phosphate O-acyltransferase 2 (GPT2, P36148); Glycerol-3-phosphate O-acyltransferase 1 (SCT1, P32784); acyl-CoA:lyso-phospholipid acyltransferase (ALE1, Q08548); Probable 1-acyl-sn-glycerol-3-phosphate acyltransferase (SLC1, P33333); Lipase 4 (TGL4, P36165); Lysophosphatidic acid:oleoyl-CoA acyltransferase 1 (LOA1, Q06508); Lipase 5 (TGL5, Q12043); CDP-diacylglycerol--glycerol-3-phosphate 3-phosphatidyltransferase (PGS1, P25578); Phosphatidate cytidylyltransferase, mitochondrial (TAM41, P53230); Phosphatidylglycerophosphatase GEP4, mitochondrial (GEP4, P38812); Protein UPS1, mitochondrial (UPS1, Q05776); Mitochondrial distribution and morphology protein 34 (MDM34, P53083); Phosphatidate cytidylyltransferase (CDS1, P38221); Mitochondrial distribution and morphology protein 35 (MDM35, O60200); Maintenance of mitochondrial morphology protein 1 (MMM1, P41800); Mitochondrial distribution and morphology protein 10 (MDM10, P18409); Mitochondrial distribution and morphology protein 12 (MDM12, Q92328); Cardiolipin synthase (CMP-forming) (CRD1, Q07560); lipase Cldp1 (CENPK1137D_3078, N1P9W4); transacylase Taz1p (CENPK1137D_1833, N1NWI7)

## Metabolites
(2E)-Hexadecenoyl-CoA; 1-MLCL(0:0/16:0/16:0/16:0); 1-palmitoylglycerol 3-phosphate; 2-MLCL(16:0/16:0/16:0/0:0); CDP-DG(14:0/16:1(11Z)); CDP-DG(16:1(11Z)/22:0); CL(14:0/16:1(11Z)/16:1(11Z)/22:0); Coenzyme A; Cytidine monophosphate; Cytidine triphosphate; Glycerol 3-phosphate; Glycerone phosphate; Hydrogen Ion; NADP; NADPH; PA(14:0/16:1(11Z)); PG(14:0/16:1(11Z)); PGP(14:0/16:1(11Z)); Palmityl-CoA; Phosphate; Pyrophosphate; Water

## References
PMID 8196651, PMID 7961476, PMID 15210723, PMID 7476212, PMID 8789261, PMID 9169874, PMID 11544256, PMID 8196765, PMID 24374639, PMID 7608137, PMID 1332308, PMID 8972579, PMID 8203164